AGORA2 Staphylococcus aureus subsp aureus 21200: Pentose and glucuronate interconversions
Organism: Staphylococcus aureus subsp aureus 21200
3 reactions and 3 genes.

- L-arabinitol + NADP+ <=> L-arabinose + H+ + NADPH in the cytosol. L-arabinitol:NADP oxidoreductase (EC 1.1.1.21), encoded by SA21200_RS08480 or SA21200_RS09430. MetaNetX MNXR757.
- L-Ribulose 5-phosphate <=> L-Xylulose 5-phosphate in the cytosol. L-ribulose-5-phosphate 3-epimerase (EC 5.1.3.22, 5.-.-.-), encoded by 904730.3.2105_38.peg. MetaNetX MNXR5347.
- H2O + 2 NAD+ + UDPglucose <=> 3 H+ + 2 NADH + UDP-D-glucuronate in the cytosol. UDPglucoseNAD+ oxidoreductase (EC 1.1.1.22), no gene assigned. MetaNetX MNXR70030.